One subsystem of Lactobacillus plantarum strain CIP104448 (Tjmoutinho/Lactobacillus), a genome-scale metabolic model of Lactiplantibacillus plantarum: 20 reactions and 15 genes.
The model file names no subsystems; reactions are grouped by the subsystem or pathway that their identifiers have in BiGG, VMH, KEGG or MetaCyc, so a group may be only a fragment of its pathway.

1. Creatinine iminohydrolase, EC 3.5.4.1, 3.5.4.21
   H2O + H+ + Creatinine <=> NH3 + N-Methylhydantoin  (cytosol)
   Genes: 1590_._145_._peg_._2971

2. 1-Pyrroline-4-hydroxy-2-carboxylate aminohydrolase (decyclizing), EC 3.5.4.22
   NH3 + 2,5-Dioxopentanoate => H2O + H+ + 1-Pyrroline-4-hydroxy-2-carboxylate  (cytosol)
   Genes: 1590_._145_._peg_._2969

3. gamma-glutamyl-gamma aminobutyric acid dehydrogenase, EC 1.2.1.-
   H2O + NADP + gamma-glutamyl-gamma-butyraldehyde => NADPH + 2 H+ + gamma-Glutamyl-GABA  (cytosol)
   Genes: 1590_._145_._peg_._1533

4. N2-Acetyl-L-ornithine:2-oxoglutarate aminotransferase, EC 2.6.1.11
   2-Oxoglutarate + N-Acetylornithine <=> L-Glutamate + 2-Acetamido-5-oxopentanoate  (cytosol)
   Genes: 1590_._145_._peg_._1377

5. ATP:L-glutamate 5-phosphotransferase, EC 2.7.2.11
   ATP + L-Glutamate <=> ADP + L-Glutamyl 5-phosphate  (cytosol)
   Genes: 1590_._145_._peg_._2305

6. L-glutamate-5-semialdehyde:NADP+ 5-oxidoreductase (phosphorylating), EC 1.2.1.41
   NADPH + H+ + L-Glutamyl 5-phosphate => NADP + Phosphate + L-Glutamate5-semialdehyde  (cytosol)
   Genes: 1590_._145_._peg_._2304

7. L-glutamate 5-semialdehyde dehydratase (spontaneous)
   L-Glutamate5-semialdehyde => H2O + H+ + 1-Pyrroline-5-carboxylate  (cytosol)

8. L-Proline:NADP+ 5-oxidoreductase, EC 1.5.1.2
   NADP + L-Proline <=> NADPH + 2 H+ + 1-Pyrroline-5-carboxylate  (cytosol)
   Genes: 1590_._145_._peg_._967

9. L-Proline:NAD+ 5-oxidoreductase, EC 1.5.1.2
   NAD + L-Proline <=> NADH + 2 H+ + 1-Pyrroline-5-carboxylate  (cytosol)
   Genes: 1590_._145_._peg_._967

10. Acetyl-CoA:L-glutamate N-acetyltransferase, EC 2.3.1.1
   Acetyl-CoA + L-Glutamate => CoA + H+ + N-Acetyl-L-glutamate  (cytosol)
   Genes: 1590_._145_._peg_._1375

11. N2-Acetyl-L-ornithine:L-glutamate N-acetyltransferase, EC 2.3.1.35
   L-Glutamate + N-Acetylornithine <=> Ornithine + N-Acetyl-L-glutamate  (cytosol)
   Genes: 1590_._145_._peg_._1375

12. L-ornithine carboxy-lyase (putrescine-forming), EC 4.1.1.17
   Ornithine + H+ => CO2 + Putrescine  (cytosol)
   Genes: 1590_._145_._peg_._135

13. Carbamoyl-phosphate:L-ornithine carbamoyltransferase, EC 2.1.3.3
   Ornithine + Carbamoylphosphate => Phosphate + H+ + Citrulline  (cytosol)
   Genes: 1590_._145_._peg_._1378

14. ATP:N-acetyl-L-glutamate 5-phosphotransferase, EC 2.7.2.8
   ATP + N-Acetyl-L-glutamate <=> ADP + n-acetylglutamyl-phosphate  (cytosol)
   Genes: 1590_._145_._peg_._1376 or 1590_._145_._peg_._1376

15. N-acetyl-L-glutamate-5-semialdehyde:NADP+ 5-oxidoreductase (phosphrylating), EC 1.2.1.38
   NADPH + H+ + n-acetylglutamyl-phosphate => NADP + Phosphate + 2-Acetamido-5-oxopentanoate  (cytosol)
   Genes: 1590_._145_._peg_._1374

16. 4-Guanidinobutanamide amidohydrolase, EC 3.5.1.4
   H2O + 4-Guanidinobutanamide => NH3 + 4-Guanidinobutanoate  (cytosol)
   Genes: 1590_._145_._peg_._336

17. carbamoyl-phosphate:N2-acetyl-L-ornithine carbamoyltransferase, EC 2.1.3.9
   Carbamoylphosphate + N-Acetylornithine => Phosphate + H+ + N-Acetyl-L-citrulline  (cytosol)
   Genes: 1590_._145_._peg_._1247

18. 4-Aminobutyraldehyde:NAD+ oxidoreductase, EC 1.2.1.3
   H2O + NADP + 4-Aminobutanal => NADPH + 2 H+ + GABA  (cytosol)
   Genes: 1590_._145_._peg_._2279

19. 4-aminobutanal:NAD+ 1-oxidoreductase, EC 1.2.1.-, 1.2.1.19, 1.2.1.3
   H2O + NAD + 4-Aminobutanal => NADH + 2 H+ + GABA  (cytosol)
   Genes: 1590_._145_._peg_._2279 or 1590_._145_._peg_._1533

20. rxn05126, EC 1.2.1.-
   H2O + NAD + gamma-glutamyl-gamma-butyraldehyde => NADH + 2 H+ + gamma-Glutamyl-GABA  (cytosol)
   Genes: 1590_._145_._peg_._1533

Subsystem: Arginine and proline metabolism